2702.517 (emmamglass/bacterialvaginosis_interactions): Valine, leucine and isoleucine degradation
Organism: Gardnerella vaginalis
4 reactions and 3 genes.
The model file names no subsystems; reactions are grouped by the subsystem or pathway that their identifiers have in BiGG, VMH, KEGG or MetaCyc, so a group may be only a fragment of its pathway.
Identifiers like gva:HMPREF0424_1199 are KEGG genes, often of other species, which seem to stand in for this genome's matching genes.

1. Propionyl-Coa Carboxylase (rxn20619_c), EC 6.4.1.3
   Propionyl-CoA + ATP + H2CO3 -> D-methylmalonyl-CoA + ADP + Phosphate + H+  (cytosol)
   Genes: gva:HMPREF0424_1199 or gvh:HMPREF9231_0304

2. Valine Transaminase (rxn38055_c), EC 2.6.1.42, 2.6.1.6
   2-Oxoglutarate + L-Valine <-> L-Glutamate + 3-Methyl-2-oxobutanoate  (cytosol)
   Genes: gva:HMPREF0424_0858

3. Isoleucine Transaminase (rxn38053_c), EC 2.6.1.42
   L-Isoleucine + 2-Oxoglutarate <-> 3MOP + L-Glutamate  (cytosol)
   Genes: gva:HMPREF0424_0858

4. BRANCHED-CHAINAMINOTRANSFERLEU-RXN (rxn38054_c), EC 2.6.1.42, 2.6.1.6, 2.6.1.67
   L-Leucine + 2-Oxoglutarate <-> 4MOP + L-Glutamate  (cytosol)
   Genes: gva:HMPREF0424_0858